# Cardiolipin Biosynthesis CL(16:1(9Z)/16:1(9Z)/18:1(9Z)/22:0) (SMP0098710, PW099733)

Organism: Drosophila melanogaster
Category: Metabolite Pathway / Metabolic

## Summary
Cardiolipin (CL) is an important component of the inner mitochondrial membrane where it constitutes about 20% of the total lipid composition. It is essential for the optimal function of numerous enzymes that are involved in mitochondrial energy metabolism (Wikipedia). Cardiolipin biosynthesis occurs mainly in the mitochondria, but there also exists an alternative synthesis route for CDP-diacylglycerol that takes place in the endoplasmic reticulum. This second route may supplement this pathway. All membrane-localized enzymes are coloured dark green in the image. First, dihydroxyacetone phosphate (or glycerone phosphate) from glycolysis is used by the cytosolic enzyme glycerol-3-phosphate dehydrogenase [NAD(+)] to synthesize sn-glycerol 3-phosphate. Second, the mitochondrial outer membrane enzyme glycerol-3-phosphate acyltransferase esterifies an acyl-group to the sn-1 position of sn-glycerol 3-phosphate to form 1-acyl-sn-glycerol 3-phosphate (lysophosphatidic acid or LPA). Third, the enzyme 1-acyl-sn-glycerol-3-phosphate acyltransferase converts LPA into phosphatidic acid (PA or 1,2-diacyl-sn-glycerol 3-phosphate) by esterifying an acyl-group to the sn-2 position of the glycerol backbone. PA is then transferred to the inner mitochondrial membrane to continue cardiolipin synthesis. Fourth, magnesium-dependent phosphatidate cytidylyltransferase catalyzes the conversion of PA into CDP-diacylglycerol. Fifth, CDP-diacylglycerol--glycerol-3-phosphate 3-phosphatidyltransferase synthesizes phosphatidylglycerophosphate (PGP). Sixth, phosphatidylglycerophosphatase and protein-tyrosine phosphatase dephosphorylates PGP to form phosphatidylglycerol (PG). Last, cardiolipin synthase catalyzes the synthesis of cardiolipin by transferring a phosphatidyl group from a second CDP-diacylglycerol to PG. It requires a divalent metal cation cofactor.

## Reactions and transport
1. NADH + Dihydroxyacetone phosphate + Hydrogen Ion => NAD + Glycerol 3-phosphate; catalysed by Glycerol-3-phosphate dehydrogenase [NAD(+)], cytoplasmic (Gpdh)
2. Palmitoleyl-CoA + Glycerol 3-phosphate => Coenzyme A + LPA(16:1(9Z)/0:0); catalysed by BcDNA.GH07066 (mino)
3. LPA(16:1(9Z)/0:0) + Palmitoleyl-CoA => Coenzyme A + PA(16:1(9Z)/16:1(9Z)); catalysed by 1-acyl-sn-glycerol-3-phosphate acyltransferase (Agpat1)
4. Transport: PA(16:1(9Z)/16:1(9Z)) [Mitochondrial Outer Membrane] => PA(16:1(9Z)/16:1(9Z)) [Mitochondrial Inner Membrane]
5. Cytidine triphosphate + PA(16:1(9Z)/16:1(9Z)) => CDP-DG(16:1(9Z)/16:1(9Z)) + Pyrophosphate; catalysed by Phosphatidate cytidylyltransferase (CdsA-RA); EC 2.7.7.41
6. CDP-DG(16:1(9Z)/16:1(9Z)) + Glycerol 3-phosphate => Cytidine monophosphate + PGP(16:1(9Z)/16:1(9Z)); catalysed by CDP-diacylglycerol--glycerol-3-phosphate 3-phosphatidyltransferase (PL D); EC 2.7.8.5
7. PGP(16:1(9Z)/16:1(9Z)) + Water => PG(16:1(9Z)/16:1(9Z)) + Phosphate; catalysed by Phosphatidylglycerophosphatase and protein-tyrosine phosphatase 1 (PTPMT1)
8. CDP-DG(18:1(9Z)/22:0) + PG(16:1(9Z)/16:1(9Z)) => Cytidine monophosphate + CL(16:1(9Z)/16:1(9Z)/18:1(9Z)/22:0); catalysed by Probable cardiolipin synthase (CMP-forming) (CLS)

## Linked pathways
Glycolysis via Dihydroxyacetone phosphate

## Proteins
Phosphatidate cytidylyltransferase (CdsA-RA, B6IDT4); BcDNA.GH07066 (mino, Q9Y137); 1-acyl-sn-glycerol-3-phosphate acyltransferase (Agpat1, Q9VYJ4); Glycerol-3-phosphate dehydrogenase [NAD(+)], cytoplasmic (Gpdh, Q9VML0); CDP-diacylglycerol--glycerol-3-phosphate 3-phosphatidyltransferase (PL D, Q9VE36); Phosphatidylglycerophosphatase and protein-tyrosine phosphatase 1 (PTPMT1, Q9VCI6); Probable cardiolipin synthase (CMP-forming) (CLS, Q9VBN4)

## Metabolites
CDP-DG(16:1(9Z)/16:1(9Z)); CDP-DG(18:1(9Z)/22:0); CL(16:1(9Z)/16:1(9Z)/18:1(9Z)/22:0); Coenzyme A; Cytidine monophosphate; Cytidine triphosphate; Dihydroxyacetone phosphate; Glycerol 3-phosphate; Hydrogen Ion; LPA(16:1(9Z)/0:0); NAD; NADH; PA(16:1(9Z)/16:1(9Z)); PG(16:1(9Z)/16:1(9Z)); PGP(16:1(9Z)/16:1(9Z)); Palmitoleyl-CoA; Phosphate; Pyrophosphate; Water

## References
PMID 21676256, PMID 22409430, PMID 21985965, PMID 10731132, PMID 12537568, PMID 12537572